Metabolic pathways - Candidatus Tachikawaea gelatinosa (part 2 of 4)
KEGG pathway sbw01100
Organism: Candidatus Tachikawaea gelatinosa (Prokaryotes > Bacteria > Enterobacteria > Tachikawaea)
Projected from a reference pathway through KEGG orthologs, so not all of it need apply to this organism.
Only part of this genome's gene assignments is listed here.

Riboflavin biosynthesis, plants and bacteria, GTP => riboflavin/FMN/FAD (module M00125, complete in this genome)
(7) 6,7-Dimethyl-8-(D-ribityl)lumazine <=> Riboflavin. 2 6,7-Dimethyl-8-(D-ribityl)lumazine <=> Riboflavin + 5-Amino-6-(1-D-ribitylamino)uracil (R00066, EC 2.5.1.9). Catalysed by riboflavin synthase: ribC (TGUWTKB_4470).
(8) Riboflavin <=> FMN. ATP + Riboflavin <=> ADP + FMN (R00549, EC 2.7.1.26). Catalysed by riboflavin kinase / FMN adenylyltransferase: ribF (TGUWTKB_5700).
(9) FMN <=> FAD. ATP + FMN <=> Diphosphate + FAD (R00161, EC 2.7.7.2). Catalysed by riboflavin kinase / FMN adenylyltransferase: ribF.

Methionine biosynthesis, aspartate => homoserine => methionine (module M00017, complete in this genome)
(1) L-Aspartate <=> 4-Phospho-L-aspartate. Reaction R00480 (lysC, thrA), as in step 1 of module M00016.
(2) 4-Phospho-L-aspartate <=> L-Aspartate 4-semialdehyde. Reaction R02291 (asd), as in step 2 of module M00016.
(3) L-Aspartate 4-semialdehyde <=> L-Homoserine. L-Homoserine + NAD+ <=> L-Aspartate 4-semialdehyde + NADH + H+ (R01773, EC 1.1.1.3). Catalysed by bifunctional aspartokinase / homoserine dehydrogenase 1: thrA. Alternatively: L-Homoserine + NADP+ <=> L-Aspartate 4-semialdehyde + NADPH + H+ (R01775, EC 1.1.1.3). Catalysed by bifunctional aspartokinase / homoserine dehydrogenase 1: thrA.
(4) L-Homoserine <=> O-Succinyl-L-homoserine. Succinyl-CoA + L-Homoserine <=> CoA + O-Succinyl-L-homoserine (R01777, EC 2.3.1.46). Catalysed by homoserine O-succinyltransferase/O-acetyltransferase: metA (TGUWTKB_3600).
(5) O-Succinyl-L-homoserine <=> L-Cystathionine. O-Succinyl-L-homoserine + L-Cysteine <=> L-Cystathionine + Succinate (R03260, EC 2.5.1.48). Catalysed by cystathionine gamma-synthase: metB (TGUWTKB_3470).
(6) From the product of step 3: L-Homoserine <=> O-Phospho-L-homoserine. ATP + L-Homoserine <=> ADP + O-Phospho-L-homoserine (R01771, EC 2.7.1.39). Catalysed by homoserine kinase: thrB (TGUWTKB_5650).
(7) O-Phospho-L-homoserine <=> L-Cystathionine. Reaction R13363.
(8) L-Cystathionine <=> L-Homocysteine. L-Cystathionine + H2O <=> L-Homocysteine + Ammonia + Pyruvate (R01286, EC 4.4.1.13). Catalysed by cysteine-S-conjugate beta-lyase: metC (TGUWTKB_3200).
(9) L-Homocysteine <=> L-Methionine. 5-Methyltetrahydropteroyltri-L-glutamate + L-Homocysteine <=> Tetrahydropteroyltri-L-glutamate + L-Methionine (R04405, EC 2.1.1.14). Catalysed by 5-methyltetrahydropteroyltriglutamate--homocysteine methyltransferase: metE (TGUWTKB_0190).

Shikimate pathway, phosphoenolpyruvate + erythrose-4P => chorismate (module M00022, complete in this genome)
(1) Phosphoenolpyruvate + D-Erythrose 4-phosphate <=> 2-Dehydro-3-deoxy-D-arabino-heptonate 7-phosphate. Phosphoenolpyruvate + D-Erythrose 4-phosphate + H2O <=> 2-Dehydro-3-deoxy-D-arabino-heptonate 7-phosphate + Orthophosphate (R01826, EC 2.5.1.54). Catalysed by 3-deoxy-7-phosphoheptulonate synthase: aroF (TGUWTKB_4260).
(2) 2-Dehydro-3-deoxy-D-arabino-heptonate 7-phosphate <=> 3-Dehydroquinate. 2-Dehydro-3-deoxy-D-arabino-heptonate 7-phosphate <=> 3-Dehydroquinate + Orthophosphate (R03083, EC 4.2.3.4). Catalysed by 3-dehydroquinate synthase: aroB (TGUWTKB_3310).
(3) 3-Dehydroquinate <=> 3-Dehydroshikimate. 3-Dehydroquinate <=> 3-Dehydroshikimate + H2O (R03084, EC 4.2.1.10). Catalysed by 3-dehydroquinate dehydratase II: aroQ (TGUWTKB_4660).
(4) 3-Dehydroshikimate <=> Shikimate. Shikimate + NADP+ <=> 3-Dehydroshikimate + NADPH + H+ (R02413, EC 1.1.1.25). Catalysed by shikimate dehydrogenase: aroE (TGUWTKB_2890).
(5) Shikimate <=> Shikimate 3-phosphate. ATP + Shikimate <=> ADP + Shikimate 3-phosphate (R02412, EC 2.7.1.71). Catalysed by shikimate kinase: aroK (TGUWTKB_3300).
(6) Shikimate 3-phosphate <=> 5-O-(1-Carboxyvinyl)-3-phosphoshikimate. Phosphoenolpyruvate + Shikimate 3-phosphate <=> Orthophosphate + 5-O-(1-Carboxyvinyl)-3-phosphoshikimate (R03460, EC 2.5.1.19). Catalysed by 3-phosphoshikimate 1-carboxyvinyltransferase: aroA (TGUWTKB_2620).
(7) 5-O-(1-Carboxyvinyl)-3-phosphoshikimate <=> Chorismate. 5-O-(1-Carboxyvinyl)-3-phosphoshikimate <=> Chorismate + Orthophosphate (R01714, EC 4.2.3.5). Catalysed by chorismate synthase: aroC (TGUWTKB_0700).

UDP-MurNAc biosynthesis, Fru-6P => UDP-MurNAc (module M00995, complete in this genome)
(1) D-Fructose 6-phosphate <=> D-Glucosamine 6-phosphate. L-Glutamine + D-Fructose 6-phosphate <=> L-Glutamate + D-Glucosamine 6-phosphate (R00768, EC 2.6.1.16). Catalysed by glutamine---fructose-6-phosphate transaminase (isomerizing): glmS (TGUWTKB_0110).
(2) D-Glucosamine 6-phosphate <=> alpha-D-Glucosamine 1-phosphate. alpha-D-Glucosamine 1-phosphate <=> D-Glucosamine 6-phosphate (R02060, EC 5.4.2.10). Catalysed by phosphoglucosamine mutase: glmM (TGUWTKB_6340).
(3) alpha-D-Glucosamine 1-phosphate <=> N-Acetyl-alpha-D-glucosamine 1-phosphate. Acetyl-CoA + alpha-D-Glucosamine 1-phosphate <=> CoA + N-Acetyl-alpha-D-glucosamine 1-phosphate (R05332, EC 2.3.1.157). Catalysed by bifunctional UDP-N-acetylglucosamine pyrophosphorylase / glucosamine-1-phosphate N-acetyltransferase: glmU (TGUWTKB_0100).
(4) N-Acetyl-alpha-D-glucosamine 1-phosphate <=> UDP-N-acetyl-alpha-D-glucosamine. UTP + N-Acetyl-alpha-D-glucosamine 1-phosphate <=> Diphosphate + UDP-N-acetyl-alpha-D-glucosamine (R00416, EC 2.7.7.23). Catalysed by bifunctional UDP-N-acetylglucosamine pyrophosphorylase / glucosamine-1-phosphate N-acetyltransferase: glmU.
(5) UDP-N-acetyl-alpha-D-glucosamine <=> UDP-N-acetyl-3-(1-carboxyvinyl)-D-glucosamine. Phosphoenolpyruvate + UDP-N-acetyl-alpha-D-glucosamine <=> UDP-N-acetyl-3-(1-carboxyvinyl)-D-glucosamine + Orthophosphate (R00660, EC 2.5.1.7). Catalysed by UDP-N-acetylglucosamine 1-carboxyvinyltransferase: murA (TGUWTKB_4590).
(6) UDP-N-acetyl-3-(1-carboxyvinyl)-D-glucosamine <=> UDP-N-acetylmuramate. UDP-N-acetylmuramate + NAD+ <=> UDP-N-acetyl-3-(1-carboxyvinyl)-D-glucosamine + NADH + H+ (R03191, EC 1.3.1.98). Catalysed by UDP-N-acetylmuramate dehydrogenase: murB (TGUWTKB_3830). Alternatively: UDP-N-acetylmuramate + NADP+ <=> UDP-N-acetyl-3-(1-carboxyvinyl)-D-glucosamine + NADPH + H+ (R03192, EC 1.3.1.98). Catalysed by UDP-N-acetylmuramate dehydrogenase: murB.

Tryptophan biosynthesis, chorismate => tryptophan (module M00023, complete in this genome)
(1) Chorismate <=> Anthranilate. Chorismate + Ammonia <=> Anthranilate + Pyruvate + H2O (R00985, EC 4.1.3.27). Catalysed by anthranilate synthase component I: trpE (TGUWTKB_5400); anthranilate synthase component II: trpD (TGUWTKB_5410). Alternatively: Chorismate + L-Glutamine <=> Anthranilate + Pyruvate + L-Glutamate (R00986, EC 4.1.3.27). Catalysed by anthranilate synthase component I: trpE; anthranilate synthase component II: trpD.
(2) Anthranilate <=> N-(5-Phospho-D-ribosyl)anthranilate. N-(5-Phospho-D-ribosyl)anthranilate + Diphosphate <=> Anthranilate + 5-Phospho-alpha-D-ribose 1-diphosphate (R01073, EC 2.4.2.18). Catalysed by anthranilate phosphoribosyltransferase: trpD (TGUWTKB_5420).
(3) N-(5-Phospho-D-ribosyl)anthranilate <=> 1-(2-Carboxyphenylamino)-1-deoxy-D-ribulose 5-phosphate (R03509, EC 5.3.1.24). Catalysed by indole-3-glycerol phosphate synthase / phosphoribosylanthranilate isomerase: trpC (TGUWTKB_5430).
(4) 1-(2-Carboxyphenylamino)-1-deoxy-D-ribulose 5-phosphate <=> Indoleglycerol phosphate. 1-(2-Carboxyphenylamino)-1-deoxy-D-ribulose 5-phosphate <=> Indoleglycerol phosphate + CO2 + H2O (R03508, EC 4.1.1.48). Catalysed by indole-3-glycerol phosphate synthase / phosphoribosylanthranilate isomerase: trpC.
(5) Indoleglycerol phosphate <=> L-Tryptophan. L-Serine + Indoleglycerol phosphate <=> L-Tryptophan + D-Glyceraldehyde 3-phosphate + H2O (R02722, EC 4.2.1.20). Catalysed by tryptophan synthase alpha chain: trpA (TGUWTKB_5450); tryptophan synthase beta chain: trpB (TGUWTKB_5440).

De novo pyrimidine biosynthesis, glutamine (+ PRPP) => UMP (module M00051, complete in this genome)
(1) L-Glutamine <=> Carbamoyl phosphate. 2 ATP + L-Glutamine + HCO3- + H2O <=> 2 ADP + Orthophosphate + L-Glutamate + Carbamoyl phosphate (R00575, EC 6.3.5.5). Catalysed by carbamoyl-phosphate synthase large subunit: carB (TGUWTKB_5750); carbamoyl-phosphate synthase small subunit: carA (TGUWTKB_5740).
(2) Carbamoyl phosphate <=> N-Carbamoyl-L-aspartate. Carbamoyl phosphate + L-Aspartate <=> Orthophosphate + N-Carbamoyl-L-aspartate (R01397, EC 2.1.3.2). Catalysed by aspartate carbamoyltransferase catalytic subunit: pyrB (TGUWTKB_1850); aspartate carbamoyltransferase regulatory subunit: pyrI (TGUWTKB_1860).
(3) N-Carbamoyl-L-aspartate <=> (S)-Dihydroorotate. (S)-Dihydroorotate + H2O <=> N-Carbamoyl-L-aspartate (R01993, EC 3.5.2.3). Catalysed by dihydroorotase: pyrC (TGUWTKB_1210).
(4) (S)-Dihydroorotate <=> Orotate. (S)-Dihydroorotate + Quinone <=> Orotate + Hydroquinone (R01868, EC 1.3.5.2). Catalysed by dihydroorotate dehydrogenase: pyrD (TGUWTKB_4360).
(5) Orotate + 5-Phospho-alpha-D-ribose 1-diphosphate <=> Orotidine 5'-phosphate. Orotidine 5'-phosphate + Diphosphate <=> Orotate + 5-Phospho-alpha-D-ribose 1-diphosphate (R01870, EC 2.4.2.10). Catalysed by orotate phosphoribosyltransferase: pyrE (TGUWTKB_4700).
(6) Orotidine 5'-phosphate <=> UMP. Orotidine 5'-phosphate <=> UMP + CO2 (R00965, EC 4.1.1.23). Catalysed by orotidine-5'-phosphate decarboxylase: pyrF (TGUWTKB_5330).

Glycolysis, core module involving three-carbon compounds (module M00002, complete in this genome)
(1) Glycerone phosphate <=> D-Glyceraldehyde 3-phosphate. D-Glyceraldehyde 3-phosphate <=> Glycerone phosphate (R01015, EC 5.3.1.1). Catalysed by triosephosphate isomerase (TIM): tpiA (TGUWTKB_4160).
(2) D-Glyceraldehyde 3-phosphate <=> 3-Phospho-D-glyceroyl phosphate. D-Glyceraldehyde 3-phosphate + Orthophosphate + NAD+ <=> 3-Phospho-D-glyceroyl phosphate + NADH + H+ (R01061, EC 1.2.1.12). Catalysed by glyceraldehyde 3-phosphate dehydrogenase (phosphorylating): gapA (TGUWTKB_3130).
(3) 3-Phospho-D-glyceroyl phosphate <=> 3-Phospho-D-glycerate. ATP + 3-Phospho-D-glycerate <=> ADP + 3-Phospho-D-glyceroyl phosphate (R01512, EC 2.7.2.3). Catalysed by phosphoglycerate kinase: pgk (TGUWTKB_4510).
(4) 3-Phospho-D-glycerate <=> 2-Phospho-D-glycerate. 2-Phospho-D-glycerate <=> 3-Phospho-D-glycerate (R01518, EC 5.4.2.11). Catalysed by 2,3-bisphosphoglycerate-dependent phosphoglycerate mutase: gpmA (TGUWTKB_1640).
(5) 2-Phospho-D-glycerate <=> Phosphoenolpyruvate. 2-Phospho-D-glycerate <=> Phosphoenolpyruvate + H2O (R00658, EC 4.2.1.11). Catalysed by enolase 1/2/3: eno (TGUWTKB_3060).
(6) Phosphoenolpyruvate <=> Pyruvate. ATP + Pyruvate <=> ADP + Phosphoenolpyruvate (R00200, EC 2.7.1.40). Catalysed by pyruvate kinase: pykA (TGUWTKB_4840).

Ornithine biosynthesis, glutamate => ornithine (module M00028, complete in this genome)
(1) L-Glutamate <=> N-Acetyl-L-glutamate. Acetyl-CoA + L-Glutamate <=> CoA + N-Acetyl-L-glutamate (R00259, EC 2.3.1.1). Catalysed by amino-acid N-acetyltransferase: argA (TGUWTKB_1940).
(2) N-Acetyl-L-glutamate <=> N-Acetyl-L-glutamate 5-phosphate. ATP + N-Acetyl-L-glutamate <=> ADP + N-Acetyl-L-glutamate 5-phosphate (R02649, EC 2.7.2.8). Catalysed by acetylglutamate kinase: argB (TGUWTKB_3230).
(3) N-Acetyl-L-glutamate 5-phosphate <=> N-Acetyl-L-glutamate 5-semialdehyde. N-Acetyl-L-glutamate 5-semialdehyde + Orthophosphate + NADP+ <=> N-Acetyl-L-glutamate 5-phosphate + NADPH + H+ (R03443, EC 1.2.1.38). Catalysed by N-acetyl-gamma-glutamyl-phosphate reductase: argC (TGUWTKB_3220).
(4) N-Acetyl-L-glutamate 5-semialdehyde <=> N-Acetylornithine. N-Acetylornithine + 2-Oxoglutarate <=> N-Acetyl-L-glutamate 5-semialdehyde + L-Glutamate (R02283, EC 2.6.1.11). Catalysed by acetylornithine/N-succinyldiaminopimelate aminotransferase: argD.
(5) N-Acetylornithine <=> L-Ornithine. N-Acetylornithine + H2O <=> Acetate + L-Ornithine (R00669, EC 3.5.1.16). Catalysed by acetylornithine deacetylase: argE (TGUWTKB_3210).

Biotin biosynthesis, pimeloyl-ACP/CoA => biotin (module M00123, complete in this genome)
(1) Pimeloyl-[acyl-carrier protein] <=> 8-Amino-7-oxononanoate. Pimeloyl-[acyl-carrier protein] + L-Alanine <=> 8-Amino-7-oxononanoate + Acyl-carrier protein + CO2 (R10124, EC 2.3.1.47). Catalysed by 8-amino-7-oxononanoate synthase: bioF (TGUWTKB_3950).
(2) New starting compound: Pimeloyl-CoA <=> 8-Amino-7-oxononanoate. Pimeloyl-CoA + L-Alanine <=> 8-Amino-7-oxononanoate + CoA + CO2 (R03210, EC 2.3.1.47). Catalysed by 8-amino-7-oxononanoate synthase: bioF.
(3) 8-Amino-7-oxononanoate <=> 7,8-Diaminononanoate. S-Adenosyl-L-methionine + 8-Amino-7-oxononanoate <=> S-Adenosyl-4-methylthio-2-oxobutanoate + 7,8-Diaminononanoate (R03231, EC 2.6.1.62). Catalysed by adenosylmethionine---8-amino-7-oxononanoate aminotransferase: bioA (TGUWTKB_3930).
(4) 7,8-Diaminononanoate <=> Dethiobiotin. ATP + 7,8-Diaminononanoate + CO2 <=> ADP + Orthophosphate + Dethiobiotin (R03182, EC 6.3.3.3). Catalysed by dethiobiotin synthetase: bioD (TGUWTKB_3970).
(5) Dethiobiotin <=> Biotin. Dethiobiotin + Sulfur donor + 2 S-Adenosyl-L-methionine + 2 e- + 2 H+ <=> Biotin + 2 L-Methionine + 2 5'-Deoxyadenosine (R01078, EC 2.8.1.6). Catalysed by biotin synthase: bioB (TGUWTKB_3940).

Polyamine biosynthesis, arginine => agmatine => putrescine => spermidine (module M00133, complete in this genome)
(1) L-Arginine <=> Agmatine. L-Arginine <=> Agmatine + CO2 (R00566, EC 4.1.1.19). Catalysed by arginine decarboxylase: speA (TGUWTKB_4540).
(2) Agmatine <=> Putrescine. Agmatine + H2O <=> Putrescine + Urea (R01157, EC 3.5.3.11). Catalysed by agmatinase: speB (TGUWTKB_4530).
(3) New starting compound: S-Adenosyl-L-methionine <=> S-Adenosylmethioninamine. S-Adenosyl-L-methionine + H+ <=> S-Adenosylmethioninamine + CO2 (R00178, EC 4.1.1.50). Catalysed by S-adenosylmethionine decarboxylase: speD (TGUWTKB_2680).
(4) S-Adenosylmethioninamine + Putrescine <=> Spermidine. S-Adenosylmethioninamine + Putrescine <=> 5'-Methylthioadenosine + Spermidine (R01920, EC 2.5.1.16). Catalysed by spermidine synthase: speE (TGUWTKB_2670).

Assimilatory sulfate reduction, sulfate => H2S (module M00176, complete in this genome)
(1) Sulfate <=> Adenylyl sulfate. ATP + Sulfate <=> Diphosphate + Adenylyl sulfate (R00529, EC 2.7.7.4). Catalysed by sulfate adenylyltransferase subunit 1: cysN (TGUWTKB_2980); sulfate adenylyltransferase subunit 2: cysD (TGUWTKB_2990).
(2) Adenylyl sulfate <=> 3'-Phosphoadenylyl sulfate. ATP + Adenylyl sulfate <=> ADP + 3'-Phosphoadenylyl sulfate (R00509, EC 2.7.1.25). Catalysed by adenylylsulfate kinase: cysC (TGUWTKB_2970).
(3) 3'-Phosphoadenylyl sulfate <=> Sulfite. Thioredoxin + 3'-Phosphoadenylyl sulfate <=> Thioredoxin disulfide + Sulfite + Adenosine 3',5'-bisphosphate (R02021, EC 1.8.4.8). Catalysed by phosphoadenosine phosphosulfate reductase: cysH (TGUWTKB_3010).
(4) Sulfite <=> Hydrogen sulfide. Hydrogen sulfide + 3 NADP+ + 3 H2O <=> Sulfite + 3 NADPH + 3 H+ (R00858, EC 1.8.1.2). Catalysed by sulfite reductase (NADPH) flavoprotein alpha-component: cysJ (TGUWTKB_3030); sulfite reductase (NADPH) hemoprotein beta-component: cysI (TGUWTKB_3020).

Leucine biosynthesis, 2-oxoisovalerate => 2-oxoisocaproate (module M00432, complete in this genome)
(1) 3-Methyl-2-oxobutanoic acid + Acetyl-CoA <=> alpha-Isopropylmalate. alpha-Isopropylmalate + CoA <=> Acetyl-CoA + 3-Methyl-2-oxobutanoic acid + H2O (R01213, EC 2.3.3.13). Catalysed by 2-isopropylmalate synthase: leuA (TGUWTKB_2260).
(2) alpha-Isopropylmalate => (2R,3S)-3-Isopropylmalate. alpha-Isopropylmalate <=> 2-Isopropylmaleate + H2O (R03968, EC 4.2.1.33). Catalysed by 3-isopropylmalate/(R)-2-methylmalate dehydratase large subunit: leuC (TGUWTKB_2280); 3-isopropylmalate/(R)-2-methylmalate dehydratase small subunit: leuD (TGUWTKB_2290). Then: (2R,3S)-3-Isopropylmalate <=> 2-Isopropylmaleate + H2O (R04001, EC 4.2.1.33). Catalysed by 3-isopropylmalate/(R)-2-methylmalate dehydratase large subunit: leuC; 3-isopropylmalate/(R)-2-methylmalate dehydratase small subunit: leuD.
(3) (2R,3S)-3-Isopropylmalate <=> 4-Methyl-2-oxopentanoate. (2R,3S)-3-Isopropylmalate + NAD+ <=> (2S)-2-Isopropyl-3-oxosuccinate + NADH + H+ (R04426, EC 1.1.1.85). Catalysed by 3-isopropylmalate dehydrogenase: leuB (TGUWTKB_2270). Then: 4-Methyl-2-oxopentanoate + CO2 <=> (2S)-2-Isopropyl-3-oxosuccinate (R01652). Non-enzymatic.

Lipoic acid biosynthesis, plants and bacteria, octanoyl-ACP => dihydrolipoyl-E2/H (module M00881, complete in this genome)
(1) Octanoyl-[acp] <=> [Lipoyl-carrier protein E2]-N6-octanoyl-L-lysine. Octanoyl-[acp] + Lipoyl-carrier protein E2 <=> [Lipoyl-carrier protein E2]-N6-octanoyl-L-lysine + Acyl-carrier protein (R12427, EC 2.3.1.181). Catalysed by lipoyl(octanoyl) transferase: lipB (TGUWTKB_2490).
(2) [Lipoyl-carrier protein E2]-N6-octanoyl-L-lysine <=> Enzyme N6-(dihydrolipoyl)lysine. [Lipoyl-carrier protein E2]-N6-octanoyl-L-lysine + [Fe-S] cluster scaffold protein carrying a [4Fe-4S]2+ cluster + 2 S-Adenosyl-L-methionine + 2 Reduced [2Fe-2S] ferredoxin + 8 H+ <=> Enzyme N6-(dihydrolipoyl)lysine + [Fe-S] cluster scaffold protein + 2 Hydrogen sulfide + 4 Fe2+ + 2 L-Methionine + 2 5'-Deoxyadenosine + 2 Oxidized [2Fe-2S] ferredoxin (R12423, EC 2.8.1.8). Catalysed by lipoyl synthase: lipA (TGUWTKB_2480).
(3) From the substrate of step 1: Octanoyl-[acp] <=> [Glycine cleavage system H]-N6-octanoyl-L-lysine. Octanoyl-[acp] + Glycine cleavage system H <=> [Glycine cleavage system H]-N6-octanoyl-L-lysine + Acyl-carrier protein (R12428, EC 2.3.1.181). Catalysed by lipoyl(octanoyl) transferase: lipB.
(4) [Glycine cleavage system H]-N6-octanoyl-L-lysine <=> Dihydrolipoylprotein. [Glycine cleavage system H]-N6-octanoyl-L-lysine + [Fe-S] cluster scaffold protein carrying a [4Fe-4S]2+ cluster + 2 S-Adenosyl-L-methionine + 2 Reduced [2Fe-2S] ferredoxin + 8 H+ <=> Dihydrolipoylprotein + [Fe-S] cluster scaffold protein + 2 Hydrogen sulfide + 4 Fe2+ + 2 L-Methionine + 2 5'-Deoxyadenosine + 2 Oxidized [2Fe-2S] ferredoxin (R12424, EC 2.8.1.8). Catalysed by lipoyl synthase: lipA.

Phosphatidylethanolamine (PE) biosynthesis, PA => PS => PE (module M00093, complete in this genome)
(1) Phosphatidate <=> CDP-diacylglycerol. CTP + Phosphatidate <=> Diphosphate + CDP-diacylglycerol (R01799, EC 2.7.7.41). Catalysed by phosphatidate cytidylyltransferase: cdsA (TGUWTKB_1450).
(2) CDP-diacylglycerol <=> Phosphatidylserine. CDP-diacylglycerol + L-Serine <=> CMP + Phosphatidylserine (R01800, EC 2.7.8.8). Catalysed by CDP-diacylglycerol---serine O-phosphatidyltransferase: pssA (TGUWTKB_4210).
(3) Phosphatidylserine <=> Phosphatidylethanolamine. Phosphatidylserine <=> Phosphatidylethanolamine + CO2 (R02055, EC 4.1.1.65). Catalysed by phosphatidylserine decarboxylase: psd (TGUWTKB_0330).

Arginine biosynthesis, ornithine => arginine (module M00844, complete in this genome)
(1) Carbamoyl phosphate + L-Ornithine <=> L-Citrulline. Carbamoyl phosphate + L-Ornithine <=> Orthophosphate + L-Citrulline (R01398, EC 2.1.3.3). Catalysed by ornithine carbamoyltransferase: argF (TGUWTKB_1840).
(2) L-Citrulline + L-Aspartate <=> N-(L-Arginino)succinate. ATP + L-Citrulline + L-Aspartate <=> AMP + Diphosphate + N-(L-Arginino)succinate (R01954, EC 6.3.4.5). Catalysed by argininosuccinate synthase: argG (TGUWTKB_3240).
(3) N-(L-Arginino)succinate <=> L-Arginine + Fumarate. N-(L-Arginino)succinate <=> Fumarate + L-Arginine (R01086, EC 4.3.2.1). Catalysed by argininosuccinate lyase: argH (TGUWTKB_3250).

Cysteine biosynthesis, serine => cysteine (module M00021, complete in this genome)
(1) L-Serine <=> O-Acetyl-L-serine. L-Serine + Acetyl-CoA <=> O-Acetyl-L-serine + CoA (R00586, EC 2.3.1.30). Catalysed by serine O-acetyltransferase: cysE (TGUWTKB_5000).
(2) O-Acetyl-L-serine + Hydrogen sulfide <=> L-Cysteine. O-Acetyl-L-serine + Hydrogen sulfide <=> L-Cysteine + Acetate (R00897, EC 2.5.1.47). Catalysed by cysteine synthase: cysK (TGUWTKB_1690).

Glutathione biosynthesis, glutamate => glutathione (module M00118, complete in this genome)
(1) L-Glutamate <=> gamma-L-Glutamyl-L-cysteine. ATP + L-Glutamate + L-Cysteine <=> ADP + Orthophosphate + gamma-L-Glutamyl-L-cysteine (R00894, EC 6.3.2.2). Catalysed by glutamate---cysteine ligase: gshA (TGUWTKB_6280).
(2) gamma-L-Glutamyl-L-cysteine <=> Glutathione. ATP + gamma-L-Glutamyl-L-cysteine + Glycine <=> ADP + Orthophosphate + Glutathione (R00497, EC 6.3.2.3). Catalysed by glutathione synthase: gshB (TGUWTKB_6160).

Phosphate acetyltransferase-acetate kinase pathway, acetyl-CoA => acetate (module M00579, complete in this genome)
(1) Acetyl-CoA <=> Acetyl phosphate. Acetyl-CoA + Orthophosphate <=> CoA + Acetyl phosphate (R00230, EC 2.3.1.8). Catalysed by phosphate acetyltransferase: pta (TGUWTKB_0520).
(2) Acetyl phosphate <=> Acetate. ATP + Acetate <=> ADP + Acetyl phosphate (R00315, EC 2.7.2.1). Catalysed by acetate kinase: ackA (TGUWTKB_0530).

Reductive pentose phosphate cycle (Calvin cycle) (module M00165, partly present)
(1) CO2 + D-Ribulose 1,5-bisphosphate <=> 3-Phospho-D-glycerate. Reaction R00024.
(2) 3-Phospho-D-glycerate <=> 3-Phospho-D-glyceroyl phosphate. Reaction R01512 (pgk), as in step 3 of module M00002.
(3) 3-Phospho-D-glyceroyl phosphate <=> D-Glyceraldehyde 3-phosphate. Reaction R01061 (gapA), as in step 2 of module M00002.
(4) D-Glyceraldehyde 3-phosphate <=> Glycerone phosphate. Reaction R01015 (tpiA), as in step 1 of module M00002.
(5) D-Glyceraldehyde 3-phosphate + Glycerone phosphate <=> D-Fructose 1,6-bisphosphate. D-Fructose 1,6-bisphosphate <=> Glycerone phosphate + D-Glyceraldehyde 3-phosphate (R01068, EC 4.1.2.13). Catalysed by fructose-bisphosphate aldolase, class II: fbaA (TGUWTKB_4500).
(6) D-Fructose 1,6-bisphosphate <=> D-Fructose 6-phosphate. Reaction R00762.
(7) D-Fructose 6-phosphate + D-Glyceraldehyde 3-phosphate <=> D-Erythrose 4-phosphate + D-Xylulose 5-phosphate. Reaction R01067 (tktA), as in step 8 of module M00004.
(8) D-Erythrose 4-phosphate + Glycerone phosphate <=> Sedoheptulose 1,7-bisphosphate. Sedoheptulose 1,7-bisphosphate <=> Glycerone phosphate + D-Erythrose 4-phosphate (R01829, EC 4.1.2.13). Catalysed by fructose-bisphosphate aldolase, class II: fbaA.
(9) From the product of step 7: D-Erythrose 4-phosphate + D-Fructose 6-phosphate <=> Sedoheptulose 7-phosphate + D-Glyceraldehyde 3-phosphate. Reaction R08575 (talA), as in step 7 of module M00004.
(10) From the product of step 8: Sedoheptulose 1,7-bisphosphate <=> Sedoheptulose 7-phosphate. Reaction R01845.
(11) Sedoheptulose 7-phosphate + D-Glyceraldehyde 3-phosphate <=> D-Ribose 5-phosphate + D-Xylulose 5-phosphate. Reaction R01641 (tktA), as in step 6 of module M00004.
(12) D-Ribose 5-phosphate <=> D-Ribulose 5-phosphate. Reaction R01056 (rpiA), as in step 5 of module M00004.
(13) From the product of step 11: D-Xylulose 5-phosphate <=> D-Ribulose 5-phosphate. Reaction R01529 (rpe), as in step 4 of module M00004.
(14) D-Ribulose 5-phosphate <=> D-Ribulose 1,5-bisphosphate. Reaction R01523.

Valine/isoleucine biosynthesis, pyruvate => valine / 2-oxobutanoate => isoleucine (module M00019, partly present)
(1) Pyruvate <=> (S)-2-Acetolactate. (S)-2-Acetolactate + CO2 <=> 2 Pyruvate (R00226, EC 2.2.1.6). Catalysed by acetolactate synthase I/II/III large subunit: ilvI (TGUWTKB_2250); acetolactate synthase I/III small subunit: ilvH (TGUWTKB_2240).
(2) (S)-2-Acetolactate <=> 3-Hydroxy-3-methyl-2-oxobutanoic acid (R05071, EC 1.1.1.86). Catalysed by ketol-acid reductoisomerase: ilvC (TGUWTKB_1620).
(3) 3-Hydroxy-3-methyl-2-oxobutanoic acid => (R)-2,3-Dihydroxy-3-methylbutanoate. (R)-2,3-Dihydroxy-3-methylbutanoate + NADP+ <=> 3-Hydroxy-3-methyl-2-oxobutanoic acid + NADPH + H+ (R04440, EC 1.1.1.86). Catalysed by ketol-acid reductoisomerase: ilvC.
- Alternative to steps 2-3: (S)-2-Acetolactate => (R)-2,3-Dihydroxy-3-methylbutanoate. (R)-2,3-Dihydroxy-3-methylbutanoate + NADP+ <=> (S)-2-Acetolactate + NADPH + H+ (R04439, EC 1.1.1.86). Catalysed by ketol-acid reductoisomerase: ilvC.
(4) (R)-2,3-Dihydroxy-3-methylbutanoate <=> 3-Methyl-2-oxobutanoic acid. (R)-2,3-Dihydroxy-3-methylbutanoate <=> 3-Methyl-2-oxobutanoic acid + H2O (R04441, EC 4.2.1.9). Catalysed by dihydroxy-acid dehydratase: ilvD (TGUWTKB_1600).
(5) 3-Methyl-2-oxobutanoic acid <=> L-Valine. Reaction R01214.
(6) New starting compound: 2-Oxobutanoate <=> (S)-2-Aceto-2-hydroxybutanoate. Pyruvate + 2-Oxobutanoate <=> (S)-2-Aceto-2-hydroxybutanoate + CO2 (R08648, EC 2.2.1.6). Catalysed by acetolactate synthase I/II/III large subunit: ilvI; acetolactate synthase I/III small subunit: ilvH.
(7) (S)-2-Aceto-2-hydroxybutanoate <=> (R)-3-Hydroxy-3-methyl-2-oxopentanoate (R05069, EC 1.1.1.86). Catalysed by ketol-acid reductoisomerase: ilvC.
(8) (R)-3-Hydroxy-3-methyl-2-oxopentanoate => (R)-2,3-Dihydroxy-3-methylpentanoate. (R)-2,3-Dihydroxy-3-methylpentanoate + NADP+ <=> (R)-3-Hydroxy-3-methyl-2-oxopentanoate + NADPH + H+ (R05068, EC 1.1.1.86). Catalysed by ketol-acid reductoisomerase: ilvC.
(9) (R)-2,3-Dihydroxy-3-methylpentanoate <=> (S)-3-Methyl-2-oxopentanoic acid. (R)-2,3-Dihydroxy-3-methylpentanoate <=> (S)-3-Methyl-2-oxopentanoic acid + H2O (R05070, EC 4.2.1.9). Catalysed by dihydroxy-acid dehydratase: ilvD.
(10) (S)-3-Methyl-2-oxopentanoic acid <=> L-Isoleucine. Reaction R02199.

Tetrahydrofolate biosynthesis, GTP => THF (module M00126, partly present)
(1) GTP <=> Formamidopyrimidine nucleoside triphosphate. Reaction R00428.
(2) Formamidopyrimidine nucleoside triphosphate <=> 2,5-Diaminopyrimidine nucleoside triphosphate. Reaction R05046.
(3) 2,5-Diaminopyrimidine nucleoside triphosphate <=> 2,5-Diamino-6-(5'-triphosphoryl-3',4'-trihydroxy-2'-oxopentyl)-amino-4-oxopyrimidine. Reaction R05048.
(4) 2,5-Diamino-6-(5'-triphosphoryl-3',4'-trihydroxy-2'-oxopentyl)-amino-4-oxopyrimidine <=> 7,8-Dihydroneopterin 3'-triphosphate. Reaction R04639.
(5) 7,8-Dihydroneopterin 3'-triphosphate <=> Dihydroneopterin phosphate. Reaction R04638.
(6) Dihydroneopterin phosphate <=> 7,8-Dihydroneopterin. Reaction R04621.
(7) 7,8-Dihydroneopterin <=> 6-(Hydroxymethyl)-7,8-dihydropterin. 7,8-Dihydroneopterin <=> Glycolaldehyde + 6-(Hydroxymethyl)-7,8-dihydropterin (R03504, EC 4.1.2.25). Catalysed by 7,8-dihydroneopterin aldolase/epimerase/oxygenase: folB (TGUWTKB_4030).
(8) 6-(Hydroxymethyl)-7,8-dihydropterin <=> 6-Hydroxymethyl-7,8-dihydropterin diphosphate. ATP + 6-(Hydroxymethyl)-7,8-dihydropterin <=> AMP + 6-Hydroxymethyl-7,8-dihydropterin diphosphate (R03503, EC 2.7.6.3). Catalysed by 2-amino-4-hydroxy-6-hydroxymethyldihydropteridine diphosphokinase: folK (TGUWTKB_3920).
(9) From the product of step 7: 6-(Hydroxymethyl)-7,8-dihydropterin <=> Dihydropteroate. 6-(Hydroxymethyl)-7,8-dihydropterin + 4-Aminobenzoate <=> Dihydropteroate + H2O (R03066, EC 2.5.1.15). Catalysed by dihydropteroate synthase: folP (TGUWTKB_6330).
(10) From the product of step 8: 6-Hydroxymethyl-7,8-dihydropterin diphosphate <=> Dihydropteroate. 6-Hydroxymethyl-7,8-dihydropterin diphosphate + 4-Aminobenzoate <=> Diphosphate + Dihydropteroate (R03067, EC 2.5.1.15). Catalysed by dihydropteroate synthase: folP.
